One subsystem of 1200721.0 (lanl/friendlyNets), a genome-scale metabolic model of Lachnospiraceae bacterium RM5: 13 reactions and 7 genes.
The model file names no subsystems; reactions are grouped by the subsystem or pathway that their identifiers have in BiGG, VMH, KEGG or MetaCyc, so a group may be only a fragment of its pathway.

reaction | equation | compartment | EC | gene rule | PMID
1-Deoxy-D-xylulose-5-phosphate isomeroreductase | 2-C-methyl-D-erythritol4-phosphate + NADP ⇌ 1-deoxy-D-xylulose5-phosphate + NADPH + H+ | cytosol | 1.1.1.267 | SEQ11640.1 | -
CTP: 2-C-Methyl-D-erythritol 4-phosphate cytidylyltransferase | CTP + 2-C-methyl-D-erythritol4-phosphate → PPi + 4--cytidine5-diphospho-2-C-methyl-D-erythritol | cytosol | 2.7.7.60 | SEQ03029.1 | -
ATP:4-(Cytidine 5'-diphospho)-2-C-methyl-D-erythritol 2-phosphotransferase | 4--cytidine5-diphospho-2-C-methyl-D-erythritol + ATP → ADP + H+ + 2-phospho-4--cytidine5-diphospho-2-C-methyl-D-erythritol | cytosol | 2.7.1.148 | SEQ40885.1 | -
2-Phospho-4-(cytidine 5'-diphospho)-2-C-methyl-D-erythritol CMP-lyase (cyclizing) | 2-phospho-4--cytidine5-diphospho-2-C-methyl-D-erythritol ⇌ 2-C-methyl-D-erythritol2-4-cyclodiphosphate + CMP | cytosol | 4.6.1.12 | SEP74659.1 | -
(E)-4-hydroxy-3-methylbut-2-en-1-yl-diphosphate:oxidized ferredoxinoxidoreductase (hydrating) | 2 H+ + 2-C-methyl-D-erythritol2-4-cyclodiphosphate + 2 Reducedferredoxin → H2O + 1-Hydroxy-2-methyl-2-butenyl 4-diphosphate + 2 Oxidizedferredoxin | cytosol | 1.17.7.1 | - | -
1-hydroxy-2-methyl-2-(E)-butenyl 4-diphosphate reductase (dmpp) | 1-Hydroxy-2-methyl-2-butenyl 4-diphosphate + NADH + H+ → DMAPP + H2O + NAD | cytosol | 1.17.1.2 | SEP72488.1 | -
Dimethylallyl-diphosphate:isopentenyl-diphosphate | Isopentenyldiphosphate + DMAPP → PPi + H+ + Geranyldiphosphate | cytosol | 2.5.1.1 | - | -
Geranyl-diphosphate:isopentenyl-diphosphate geranyltrans-transferase | Geranyldiphosphate + Isopentenyldiphosphate → PPi + H+ + Farnesyldiphosphate | cytosol | 2.5.1.10 | SEP58694.1 | -
(2E,6E)-farnesyl-diphosphate:isopentenyl-diphosphate farnesyltranstransferase (adding 4 isopentenyl units) | 4 Isopentenyldiphosphate + Farnesyldiphosphate → 4 PPi + 4 H+ + all-trans-Heptaprenyl diphosphate | cytosol | 2.5.1.30 | SEP61742.1 | -
isopentenyl-diphosphate:NAD(P)+ oxidoreductase | NADPH + H+ + 1-Hydroxy-2-methyl-2-butenyl 4-diphosphate → H2O + NADP + Isopentenyldiphosphate | cytosol | 1.17.1.2 | SEP72488.1 | -
(2E,6E)-farnesyl-diphosphate:isopentenyl-diphosphate cistransferase (adding 8 isopentenyl units) | 7 Isopentenyldiphosphate + trans,trans,cis-Geranylgeranyl diphosphate → 7 PPi + 7 H+ + Bactoprenyl diphosphate | cytosol | 2.5.1.31 | - | -
S-Adenosyl-L-methionine:protein-C-terminal-S-farnesyl-L-cysteine O-methyltransferase | Protein C-terminal S-farnesyl-L-cysteine methyl ester + S-Adenosyl-homocysteine → Protein C-terminal S-farnesyl-L-cysteine + S-Adenosyl-L-methionine | cytosol | 2.1.1.100 | - | -
prenylcycteine methylesterase | H+ + Methanol + Protein C-terminal S-farnesyl-L-cysteine → H2O + Protein C-terminal S-farnesyl-L-cysteine methyl ester | cytosol | 3.1.1.- | - | -

Genes: SEQ11640.1, SEP74659.1, SEQ40885.1, SEP72488.1, SEQ03029.1, SEP58694.1, SEP61742.1

Subsystem: Terpenoid backbone biosynthesis